lipoate biosynthesis and incorporation (yeast) in an organism or community that the file does not name
Subsystem of UTI89 (AuReMe/MeneVal), a genome-scale metabolic model of an organism or community that the file does not name. It holds 4 reactions and 2 genes.

reaction | equation | compartment | EC | gene rule | PMID
RXN-13037: octanoyl:GcvH transferase | an octanoyl-[acp] + [glycine cleavage system lipoyl-carrier protein]-L-lysine => a [glycine-cleavage complex H protein] N6-octanoyl-L-lysine + a soluble [acyl-carrier protein] + H+ | cytosol | - | UTI89_C0632 | -
RXN-14950 | 2 a reduced [2Fe-2S] ferredoxin + 2 S-adenosyl-L-methionine + a [glycine-cleavage complex H protein] N6-octanoyl-L-lysine + 2 a sulfurated => 2 an unsulfurated + 2 an oxidized [2Fe-2S] ferredoxin + a [glycine-cleavage complex H protein] N6-[(R)-lipoyl]-L-lysine + 2 L-methionine + 2 5'-deoxyadenosine | cytosol | - | UTI89_C0631 | -
RXN-14957 | a [pyruvate dehydrogenase E2 protein] N6-octanoyl-L-lysine + 2 a reduced [2Fe-2S] ferredoxin + 2 S-adenosyl-L-methionine + 2 a sulfurated => 2 5'-deoxyadenosine + 2 an unsulfurated + 2 an oxidized [2Fe-2S] ferredoxin + a [pyruvate dehydrogenase E2 protein] N6-lipoyl-L-lysine + 2 L-methionine | cytosol | - | UTI89_C0631 | -
RXN-14959 | 2 S-adenosyl-L-methionine + 2 a sulfurated + a [2-oxoglutarate-dehydrogenase E2 protein] N6-octanoyl-L-lysine + 2 a reduced [2Fe-2S] ferredoxin => 2 an unsulfurated + a [2-oxoglutarate dehydrogenase E2 protein] N6-lipoyl-L-lysine + 2 L-methionine + 2 5'-deoxyadenosine + 2 an oxidized [2Fe-2S] ferredoxin | cytosol | - | UTI89_C0631 | -

Genes: UTI89_C0632, UTI89_C0631